One subsystem of KBase model GCF_000008385.1, a genome-scale metabolic model of Wolbachia endosymbiont strain TRS of Brugia malayi: 3 reactions and 2 genes.
The model file names no subsystems; reactions are grouped by the subsystem or pathway that their identifiers have in BiGG, VMH, KEGG or MetaCyc, so a group may be only a fragment of its pathway.

1. Sedoheptulose 1,7-bisphosphate D-glyceraldehyde-3-phosphate-lyase, EC 4.1.2.-, 4.1.2.13
   Sedoheptulose 1,7-bisphosphate ⇌ Glycerone-phosphate + D-Erythrose4-phosphate  (cytosol)
   Genes: WBM_RS00565

2. D-Fructose 6-phosphate:D-glyceraldehyde-3-phosphate glycolaldehyde transferase, EC 2.2.1.1
   D-fructose-6-phosphate + Glyceraldehyde3-phosphate ⇌ D-Xylulose5-phosphate + D-Erythrose4-phosphate  (cytosol)
   Genes: WBM_RS04025

3. D-fructose-6-phosphate D-erythrose-4-phosphate-lyase (adding phosphate; acetyl-phosphate-forming), EC 4.1.2.22
   Phosphate + D-fructose-6-phosphate → H2O + Acetylphosphate + D-Erythrose4-phosphate  (cytosol)

Subsystem: Carbon fixation in photosynthetic organisms